Path2Models BMID000000142069: Carotenoid biosynthesis
Organism: Mycobacterium indicus pranii MTCC 9506
6 reactions and 2 genes.
The model assigns no subsystems; reactions are grouped by the KEGG pathway of their KEGG reaction, so a group may be only a fragment of its pathway. Arrows are two-way because the pipeline did not curate directions.

1. R07858 (MNXR17618_i)
   Isorenieratene <-> beta-Isorenieratene  (intracellular)
   Genes: MIP_05621

2. R07857 (MNXR17617_i)
   all-trans-beta-carotene <-> beta-Isorenieratene  (intracellular)
   Genes: MIP_05621

3. R07541 (MNXR17379_i)
   gamma-carotene <-> Chlorobactene  (intracellular)
   Genes: MIP_05621

4. Geranylgeranyl-diphosphate:geranylgeranyl-diphosphate geranylgeranyltransferase (MNXR57020_i), EC 2.5.1.32, 2.5.1.99
   2 Geranylgeranyl diphosphate <-> diphosphate(3-) + (1R,2R,3R)-prephytoene diphosphate  (intracellular)
   Genes: MIP_05616

5. prephytoene diphosphate:geranylgeranyl-diphosphate geranylgeranyltransferase (MNXR15602_i), EC 2.5.1.32
   diphosphate(3-) + 15-cis-phytoene <-> (1R,2R,3R)-prephytoene diphosphate  (intracellular)
   Genes: MIP_05616

6. prephytoene diphosphate:geranylgeranyl-diphosphate geranylgeranyltransferase (MNXR8603_i), EC 2.5.1.32, 2.5.1.99
   diphosphate(3-) + all-trans-phytoene <-> (1R,2R,3R)-prephytoene diphosphate  (intracellular)
   Genes: MIP_05616